One subsystem of Model Exported from COBRA Toolbox (emilpaulitz/PCM), a genome-scale metabolic model of Arabidopsis thaliana: 6 reactions.

1. Tr_THF
   5,6,7,8-Tetrahydrofolate [cytosol] + THF biosynthesis ex-/import constraint [chloroplast] ⇌ 5,6,7,8-Tetrahydrofolate [chloroplast]
   Note: 10.1111/j.1399-3054.2006.00587.x

2. Folylpolyglutamate synthase, second glutamate, EC 6.3.2.17
   Adenosine 5-triphosphate + Glutamate + 2 H+, proton + 5,6,7,8-Tetrahydrofolate ⇌ Adenosine 5-diphosphate + Orthophosphate + THF-L-glutamate; Tetrahydropteroyldiglutamate;  (chloroplast)
   KEGG R00942; MetaNetX MNXR143412

3. Folylpolyglutamate synthase, third glutamate, EC 6.3.2.17
   Adenosine 5-triphosphate + Glutamate + THF-L-glutamate; Tetrahydropteroyldiglutamate; ⇌ Adenosine 5-diphosphate + Orthophosphate + Tetrahydropteroyltri-L-glutamate  (chloroplast)
   KEGG R04241

4. chorismate:L-glutamine aminotransferase; 2.6.1.85
   Glutamine + H+, proton + Chorismate → Glutamate + 4-Amino-4-deoxychorismate  (chloroplast)
   Rhea 11672, 11673; KEGG R01716; MetaNetX MNXR95440

5. 4-amino-4-deoxychorismate pyruvate-lyase; 4.1.3.38
   4-Amino-4-deoxychorismate → Pyruvate + H+, proton + 4-Aminobenzoate; p-ABA  (chloroplast)
   Rhea 16201, 16202; KEGG R05553; MetaNetX MNXR95436

6. p-ABA transporter, precursor for THF production
   4-Aminobenzoate; p-ABA [chloroplast] → 4-Aminobenzoate; p-ABA [cytosol] + THF biosynthesis ex-/import constraint [chloroplast]
   Note: 10.1111/j.1399-3054.2006.00587.x

Subsystem: THF biosynthesis